One subsystem of KBase model GCF_000021025.1, a genome-scale metabolic model of Laribacter hongkongensis HLHK9: 10 reactions.
The model file names no subsystems; reactions are grouped by the subsystem or pathway that their identifiers have in BiGG, VMH, KEGG or MetaCyc, so a group may be only a fragment of its pathway.

reaction | equation | compartment | EC | gene rule | PMID
LPS heptose kinase I (LPS core synthesis) | ATP + heptosyl-heptosyl-kdo2-lipidA -> ADP + 4 H+ + phospho-heptosyl-heptosyl-kdo2-lipidA | cytosol | - | - | -
heptosyltransferase III (LPS core synthesis) | ADP-L-glycero-D-manno-heptose + phospho-heptosyl-heptosyl-kdo2-lipidA -> ADP + heptosyl-phospho-heptosyl-heptosyl-kdo2-lipidA | cytosol | - | - | -
LPS heptose kinase II (LPS core synthesis) | ATP + heptosyl-phospho-heptosyl-heptosyl-kdo2-lipidA -> ADP + H+ + phospho-heptosyl-phospho-heptosyl-heptosyl-kdo2-lipidA | cytosol | - | - | -
3-deoxy-D-manno-octulosonic acid transferase III (LPS core biosynthesis) | CMP-KDO + phospho-heptosyl-phospho-heptosyl-heptosyl-kdo2-lipidA -> CMP + H+ + kdo-phospho-heptosyl-phospho-heptosyl-heptosyl-kdo2-lipidA | cytosol | - | - | -
rhamnosyltransferase I (LPS core biosynthesis) | 4 H+ + dTDP-rhamnose + kdo-phospho-heptosyl-phospho-heptosyl-heptosyl-kdo2-lipidA -> dTDP + inner core oligosaccharide lipid A | cytosol | - | - | -
glucosyltransferase I (LPS core synthesis) | UDP-glucose + inner core oligosaccharide lipid A -> UDP + 4 H+ + glucosyl-inner core oligosaccharide lipid A | cytosol | - | - | -
galactosyltransferase I (LPS core synthesis) | UDP-glucose + glucosyl-inner core oligosaccharide lipid A -> UDP + galactosyl-glucosyl-inner core oligosaccharide lipid A | cytosol | - | - | -
glucosyltransferase II (LPS core synthesis) | UDP-glucose + galactosyl-glucosyl-inner core oligosaccharide lipid A -> UDP + glucosyl-galactosyl-glucosyl-inner core oligosaccharide lipid A | cytosol | - | - | -
glucosyltransferase III (LPS core synthesis) | UDP-glucose + glucosyl-galactosyl-glucosyl-inner core oligosaccharide lipid A -> UDP + glucosyl-glucosyl-galactosyl-glucosyl-inner core oligosaccharide lipid A | cytosol | - | - | -
heptosyltransferase IV (LPS core synthesis) | ADP-L-glycero-D-manno-heptose + glucosyl-glucosyl-galactosyl-glucosyl-inner core oligosaccharide lipid A -> ADP + core oligosaccharide lipid A | cytosol | - | - | -

Subsystem: Lipopolysaccharide Biosynthesis / Recycling